Model Exported from COBRA Toolbox (ankueken/concordant_complexes): Unassigned
Organism: Escherichia coli str. K-12 substr. MG1655
27 reactions and 34 genes.

1. aconitate isomerase (spontaneous), EC 5.3.3.7
   trans-Aconitate <-> cis-Aconitate  (cytoplasm)
   Genes: none (spontaneous)

2. Trans-aconitate methyltransferase, EC 2.1.1.144
   trans-Aconitate + S-Adenosyl-L-methionine -> E-3-carboxy-2-pentenedioate 6-methyl ester + S-Adenosyl-L-homocysteine  (cytoplasm)
   Genes: tam [b1519]

3. apolipoprotein N-acyltransferase (phosphatidylethanolamine, periplasm)
   applipoprotein + phosphatidylethanolamine (dihexadecanoyl, n-C16:0) -> 2-Acyl-sn-glycero-3-phosphoethanolamine (n-C16:0) + lipoprotein  (periplasm)
   Genes: lnt [b0657] and lpp [b1677]

4. apolipoprotein N-acyltransferase (phosphatidylglycerol, periplasm)
   applipoprotein + Phosphatidylglycerol (dihexadecanoyl, n-C16:0) -> 2-Acyl-sn-glycero-3-phosphoglycerol (n-C16:0) + lipoprotein  (periplasm)
   Genes: lnt [b0657] and lpp [b1677]

5. ATP maintenance requirement, EC 3.6.1.15, 3.6.1.3, 3.6.1.5
   ATP + H2O -> ADP + H+ + Phosphate  (cytoplasm)

6. catalase, EC 1.11.1.6
   2 Hydrogen peroxide -> 2 H2O + O2  (cytoplasm)
   Genes: katE [b1732] or katG [b3942] Closed in the default model.

7. Carbamate kinase, EC 2.7.2.2
   ATP + CO2 + Ammonium <-> ADP + Carbamoyl phosphate + 2 H+  (cytoplasm)
   Genes: ybcF [b0521] or yahI [b0323] or yqeA [b2874]

8. choline dehydrogenase, EC 1.1.99.1
   Choline + Nicotinamide adenine dinucleotide -> Betaine aldehyde + H+ + Nicotinamide adenine dinucleotide - reduced  (cytoplasm)
   Genes: betA [b0311]

9. betaine-aldehyde dehydrogenase, EC 1.2.1.8
   Betaine aldehyde + H2O + Nicotinamide adenine dinucleotide -> Glycine betaine + 2 H+ + Nicotinamide adenine dinucleotide - reduced  (cytoplasm)
   Genes: betB [b0312]

10. betaine-aldehyde dehydrogenase, EC 1.2.1.8
   Betaine aldehyde + H2O + Nicotinamide adenine dinucleotide phosphate -> Glycine betaine + 2 H+ + Nicotinamide adenine dinucleotide phosphate - reduced  (cytoplasm)
   Genes: betB [b0312]

11. Cyanide sulfurtransferase, EC 2.8.1.1
   Hydrogen cyanide + Thiosulfate -> H+ + Sulfite + Thiocyanate  (cytoplasm)
   Genes: glpE [b3425]

12. DsbA protein reoxidation reaction (aerobic)
   Ubiquinone-8 [cytoplasm] + periplasmic protein disulfide isomerase I (reduced) [periplasm] -> Ubiquinol-8 [cytoplasm] + periplasmic protein disulfide isomerase I (oxidized) [periplasm]
   Genes: dsbA [b3860] and dsbB [b1185]

13. DsbA protein reoxidation reaction (anaerobic)
   Menaquinone 8 [cytoplasm] + periplasmic protein disulfide isomerase I (reduced) [periplasm] -> Menaquinol 8 [cytoplasm] + periplasmic protein disulfide isomerase I (oxidized) [periplasm]
   Genes: dsbA [b3860] and dsbB [b1185]

14. DsbC:glutathione thiotransferase
   protein disulfide isomerase II (oxidized) + 2 Reduced glutathione -> protein disulfide isomerase II (reduced) + Oxidized glutathione  (periplasm)
   Genes: dsbC [b2893]

15. DsbD reductase
   fused thiol:disulfide interchange protein (oxidized) + Reduced thioredoxin -> fused thiol:disulfide interchange protein (reduced) + Oxidized thioredoxin  (cytoplasm)
   Genes: (dsbD [b4136] and trxC [b2582]) or (dsbD [b4136] and trxA [b3781])

16. DsbG:glutathione thiotransferase
   periplasmic disulfide isomerase/thiol-disulphide oxidase (oxidized) + 2 Reduced glutathione -> periplasmic disulfide isomerase/thiol-disulphide oxidase (reduced) + Oxidized glutathione  (periplasm)
   Genes: dsbG [b0604]

17. flavodoxin reductase (NADPH)
   2 flavodoxin semi oxidized + Nicotinamide adenine dinucleotide phosphate - reduced -> 2 Flavodoxin reduced + H+ + Nicotinamide adenine dinucleotide phosphate  (cytoplasm)
   Genes: (fldA [b0684] and fpr [b3924]) or (fldB [b2895] and fpr [b3924])

18. glutaredoxin reductase, EC 1.8.4.2
   glutaredoxin (oxidized) + 2 Reduced glutathione -> glutaredoxin (reduced) + Oxidized glutathione  (cytoplasm)
   Genes: grxB [b1064] or grxC [b3610] or grxD [b1654] or grxA [b0849]

19. glutathione peridoxase, EC 1.11.1.9
   2 Reduced glutathione + Hydrogen peroxide -> Oxidized glutathione + 2 H2O  (cytoplasm)
   Genes: btuE [b1710]

20. HCO3 equilibration reaction, EC 4.2.1.1
   CO2 + H2O <-> H+ + Bicarbonate  (cytoplasm)
   Genes: can [b0126] or cynT [b0339]

21. oxamate transcarbamoylase, EC 2.1.3.5
   Oxalureate + Phosphate -> Carbamoyl phosphate + Oxamate  (cytoplasm)

22. Phosphonate hydrogenase (periplasm)
   H2O + Phosphonate -> H2 + Phosphate  (periplasm)
   Genes: phoA [b0383]

23. Selenophosphate synthase, EC 2.7.9.3
   ATP + H2O + Selenide -> AMP + Phosphate + Selenophosphate  (cytoplasm)
   Genes: selD [b1764]

24. superoxide dismutase, EC 1.15.1.1
   2 H+ + 2 Superoxide anion -> Hydrogen peroxide + O2  (cytoplasm)
   Genes: sodA [b3908] or sodB [b1656] Closed in the default model.

25. superoxide dismutase, EC 1.15.1.1
   2 H+ + 2 Superoxide anion -> Hydrogen peroxide + O2  (periplasm)
   Genes: sodC [b1646] Closed in the default model.

26. hydrogen peroxide reductase (thioredoxin), EC 1.11.1.15, 1.11.1.16
   Hydrogen peroxide + Reduced thioredoxin -> 2 H2O + Oxidized thioredoxin  (cytoplasm)
   Genes: (bcp [b2480] and trxA [b3781]) or (bcp [b2480] and trxC [b2582]) or btuE [b1710]

27. uricase, EC 1.7.3.3
   2 H2O + O2 + Urate -> Allantoin + CO2 + Hydrogen peroxide  (cytoplasm)

Genes: tam, lnt, lpp, betB, katE, katG, ybcF, yahI, yqeA, betA, glpE, dsbA, dsbB, dsbC, dsbD, trxC, trxA, dsbG, fldA, fpr, fldB, grxB, grxC, grxD, grxA, btuE, can, cynT, phoA, selD, sodA, sodB, sodC, bcp